SRR9220134.asm1 (Gibbons-Lab/2021_microbiome_course_data): Energy Production and Conversion
Organism: an organism or community that the file does not name
11 reactions and 9 genes.
The model file names no subsystems; reactions are grouped by the subsystem or pathway that their identifiers have in BiGG, VMH, KEGG or MetaCyc, so a group may be only a fragment of its pathway.

reaction | equation | compartment | EC | gene rule | PMID
Salicin 6-phosphate glucohydrolase | H2O + Salicin 6-phosphate <=> 2-(Hydroxymethyl)phenol + Beta D glucose 6 phosphate | cytosol | - | k141_117_25 | -
Acylphosphatase (2) | Acetyl phosphate + H2O => Acetate + H+ + Phosphate | cytosol | - | k141_215_158 | -
Acetyl-CoA synthetase | Acetate + ATP + CoA => Acetyl-CoA + AMP + Diphosphate | cytosol | - | k141_31_135 | -
Isocitrate:NADP+ oxidoreductase (decarboxylating) | Isocitrate + NADP+ <=> H+ + NADPH + Oxalosuccinate | cytosol | - | k141_215_5 | -
Oxalosuccinate carboxy-lyase (2-oxoglutarate-forming) | H+ + Oxalosuccinate => 2-Oxoglutarate + CO2 | cytosol | - | k141_215_5 | -
Lactate-quinone oxidoreductase | L-Lactate + Menaquinone 7 => Menaquinol 7 + Pyruvate | cytosol | - | k141_110_20 | -
Pyruvate:menaquinone oxidoreductase | H2O + Menaquinone 7 + Pyruvate => Acetate + CO2 + Menaquinol 7 | cytosol | - | k141_138_5 | -
Malate dehydrogenase (menaquinone 7 as acceptor) | L-Malate + Menaquinone 7 => Menaquinol 7 + Oxaloacetate | cytosol | - | k141_110_20 | -
Phosphofructokinase (s7p) | ATP + Sedoheptulose 7-phosphate => ADP + Sedoheptulose 1,7-bisphosphate + H+ | cytosol | - | k141_5_18 | -
Glyceraldehyde-3-phosphate dehydrogenase | Glyceraldehyde 3-phosphate + NAD+ + Phosphate => 3-Phospho-D-glyceroyl phosphate + NADH + H+ | cytosol | - | k141_2_10 | -
Glyceraldehyde-3-phosphate dehydrogenase (NADP) | 3-Phospho-D-glyceroyl phosphate + NADPH + H+ => Glyceraldehyde 3-phosphate + NADP+ + Phosphate | cytosol | - | k141_203_5 | -

Genes: k141_117_25, k141_31_135, k141_215_158, k141_2_10, k141_203_5, k141_215_5, k141_110_20, k141_5_18, k141_138_5